Tyrosine metabolism in Pseudomonas putida KT2440
Subsystem of m9-EX_fer_e:2.91Context_Model (extrevaro/e-merlin), a genome-scale metabolic model of Pseudomonas putida KT2440. It holds 5 reactions and 5 genes.
The model file names no subsystems; reactions are grouped by the subsystem or pathway that their identifiers have in BiGG, VMH, KEGG or MetaCyc, so a group may be only a fragment of its pathway.

1. 4 Hydroxyphenylpyruvateoxygen oxidoreductase (34HPPOR), EC 1.13.11.27
   3-(4-Hydroxyphenyl)pyruvate + O2 → CO2 + Homogentisate C8H7O4  (cytosol)
   Genes: PP_3433

2. Homogentisateoxygen 1 2 oxidoreductase  decyclizing (HGNTOR), EC 1.13.11.5
   Homogentisate C8H7O4 + O2 → 4 Maleylacetoacetate C8H6O6 + H+  (cytosol)
   Genes: PP_4621

3. Maleylacetoacetate isomerase (MACACI), EC 5.2.1.2
   4 Maleylacetoacetate C8H6O6 → 4 Fumarylacetoacetate C8H6O6  (cytosol)
   Genes: PP_4619

4. Fumarylacetoacetase (FUMAC), EC 3.7.1.2
   4 Fumarylacetoacetate C8H6O6 + H2O → Acetoacetate + Fumarate + H+  (cytosol)
   Genes: PP_4620

5. 3-Hydroxy-L-tyrosine carboxy-lyase (3HLYTCL), EC 4.1.1.28
   3,4-Dihydroxy-L-phenylalanine + H+ → CO2 + Dopamine  (cytosol)
   Genes: PP_2552

Genes: PP_3433, PP_4620, PP_4621, PP_4619, PP_2552